One subsystem of 1041522.3 (emmamglass/ProbioticsAndWomensHealth), a genome-scale metabolic model of Mycobacterium colombiense CECT 3035: 11 reactions and 19 genes.
The model file names no subsystems; reactions are grouped by the subsystem or pathway that their identifiers have in BiGG, VMH, KEGG or MetaCyc, so a group may be only a fragment of its pathway.
The model names genes by KEGG entries, such as mit:OCO_36180. These are probably homologs, not this organism's own genes.

1. Benzoyl phosphate phosphohydrolase, EC 3.6.1.7
   Benzoyl phosphate + H2O => Phosphate + H+ + Benzoate  (cytosol)
   Genes: mit:OCO_36180 or pecq:AD017_30410

2. 5-carboxyvanillate 5-carboxy-lyase (vanillate-forming)
   4-Hydroxy-5-methoxy-1,3-benzenedicarboxylate + H+ => Vanillate + CO2  (cytosol)
   Genes: brf:E4M01_02255 or rsb:RS694_00765 or rdi:CMV14_14525

3. vanillate:oxygen oxidoreductase (demethylating), EC 1.14.13.82
   NADH + O2 + H+ + Vanillate => Protocatechuate + H2O + NAD + Formaldehyde  (cytosol)
   Genes: bfz:BAU07_15820 or hrb:Hrubri_3943 or mmt:Metme_3553

4. rxn07627, EC 1.14.13.-
   Thiobenzamide + NADPH + O2 + H+ <=> Thiobenzamide S-oxide + H2O + NADP  (cytosol)
   Genes: mva:Mvan_5683 or mit:OCO_01800

5. rxn07628, EC 1.14.13.-
   Thiobenzamide S-oxide + NADPH + O2 + H+ <=> Thiobenzamide S,S-dioxide + H2O + NADP  (cytosol)
   Genes: mva:Mvan_5683 or mit:OCO_01800

6. Anthranilate,Nadh:Oxygen Oxidoreductase (1,2-Hydroxylating, Deaminating, Decarboxylating), EC 1.14.12.1
   Anthranilate + NADH + O2 + 3 H+ => Catechol + NAD + CO2 + NH3  (cytosol)
   Genes: hhf:E2K99_18540

7. Anthranilate,Nadph:Oxygen Oxidoreductase (1,2-Hydroxylating, Deaminating, Decarboxylating), EC 1.14.12.1
   NADPH + O2 + 3 H+ + Anthranilate => NADP + CO2 + NH3 + Catechol  (cytosol)
   Genes: hhf:E2K99_18540

8. benzamide hydro-lyase, EC 4.2.1.84
   Cyanobenzene + H2O <=> Benzamide  (cytosol)
   Genes: shy:SHJG_0832 or hdi:HDIA_2651

9. Acylamide aminohydrolase, EC 3.5.1.4
   Benzamide + H2O => NH3 + Benzoate  (cytosol)
   Genes: mao:MAP4_3284 or lagg:B0E33_10030 or mchi:AN480_18915 or mav:MAV_2032 or mchi:AN480_07575

10. 4-Hydroxybenzoylformate carboxy-lyase, EC 4.1.1.7
   4-Hydroxybenzoylformate + H+ => p-Hydroxybenzaldehyde + CO2  (cytosol)
   Genes: mfj:MFLOJ_51020

11. Benzoylformate Carboxy-Lyase (Benzaldehyde-Forming), EC 4.1.1.7
   Benzoylformate + H+ => Benzaldehyde + CO2  (cytosol)
   Genes: mfj:MFLOJ_51020

Subsystem: Aminobenzoate degradation